Porphyrin and chlorophyll metabolism in an organism or community that the file does not name
Subsystem of allComparisonData (diCenzo-GC/Tn-Core), a genome-scale metabolic model of an organism or community that the file does not name. It holds 24 reactions and 22 genes.
The model file names no subsystems; reactions are grouped by the subsystem or pathway that their identifiers have in BiGG, VMH, KEGG or MetaCyc, so a group may be only a fragment of its pathway.

1. precorrin-6Y:NADP+ oxidoreductase (rxn03492_c0), EC 1.3.1.54
   NADP + Precorrin 6B <-> H+ + NADPH + Precorrin 6A  (cytosol)
   Genes: smc03189
   Note: PROTEIN_ASSOCIATION:cobK;KEGG_RID:R05150;PROTEIN_CLASS:1.3.1.54

2. Precorrin 5 <=> Precorrin 6X (rxn03534_c0), EC 2.1.1.152
   H2O + S-Adenosyl-L-methionine + Precorrin 5 <-> 2 H+ + Acetate + Precorrin 6A + S-Adenosyl-homocysteine  (cytosol)
   Genes: smc03194
   Note: PROTEIN_ASSOCIATION:cobF;KEGG_RID:R05219;PROTEIN_CLASS:2.1.1.152

3. S-Adenosyl-L-methionine:precorrin-4 C20-methyltransferase (rxn02775_c0), EC 2.1.1.130
   H+ + Precorrin 2 + S-Adenosyl-L-methionine <-> Precorrin 3A + S-Adenosyl-homocysteine  (cytosol)
   Genes: smc03191
   Note: PROTEIN_ASSOCIATION:cobI;KEGG_RID:R03948;PROTEIN_CLASS:2.1.1.130

4. S-Adenosyl-L-methionine:1-precorrin-6Y C5,15-methyltransferase (rxn03491_c0), EC 2.1.1.132
   Precorrin 6B + 2 S-Adenosyl-L-methionine <-> 2 H+ + CO2 + 2 S-Adenosyl-homocysteine + Precorrin 8  (cytosol)
   Genes: smc03188 or smc03188
   Note: PROTEIN_ASSOCIATION:(cobL or cobL);KEGG_RID:R05149;PROTEIN_CLASS:2.1.1.132

5. S-adenosyl-L-methionine:precorrin-4 C11 methyltransferase (rxn03514_c0), EC 2.1.1.133
   S-Adenosyl-L-methionine + Precorrin 4 <-> H+ + S-Adenosyl-homocysteine + Precorrin 5  (cytosol)
   Genes: smc03187
   Note: PROTEIN_ASSOCIATION:cobM;KEGG_RID:R05181;PROTEIN_CLASS:2.1.1.133

6. S-Adenosyl-L-methionine:uroporphyrin-III C-methyltransferase (rxn02287_c0), EC 2.1.1.107
   2 S-Adenosyl-L-methionine + UroporphyrinogenIII <-> 2 H+ + 2 S-Adenosyl-homocysteine + Precorrin 2  (cytosol)
   Genes: smc04284
   Note: PROTEIN_ASSOCIATION:(cysG or smb20987 or cobA);KEGG_RID:R03194;PROTEIN_CLASS:2.1.1.107

7. S-Adenosyl-L-methionine:precorrin-3B C17-methyltransferase (rxn03513_c0), EC 2.1.1.131
   Precorrin 3B + S-Adenosyl-L-methionine <-> 2 H+ + S-Adenosyl-homocysteine + Precorrin 4  (cytosol)
   Genes: smc03190
   Note: PROTEIN_ASSOCIATION:(cobE or cobJ);KEGG_RID:R05180;PROTEIN_CLASS:2.1.1.131

8. Precorrin 8X 11,12-methylmutase (rxn03512_c0), EC 5.4.1.2, 5.4.99.61
   H+ + Precorrin 8 <-> Hydrogenobyrinate  (cytosol)
   Genes: smc03192
   Note: PROTEIN_ASSOCIATION:cobH;KEGG_RID:R05177;PROTEIN_CLASS:5.4.1.2

9. Nicotinate-nucleotide:dimethylbenzimidazole (rxn02897_c0), EC 2.4.2.21
   Dimethylbenzimidazole + Nicotinate ribonucleotide <-> H+ + Niacin + alpha-Ribazole 5'-phosphate  (cytosol)
   Genes: smc04214
   Note: PROTEIN_ASSOCIATION:cobT;KEGG_RID:R04148;PROTEIN_CLASS:2.4.2.21

10. alpha-ribazole 5-phosphate phosphatase (rxn03150_c0), EC 3.1.3.73
   H2O + alpha-Ribazole 5'-phosphate -> H+ + Phosphate + alpha-Ribazole  (cytosol)
   Genes: unknown gene
   Note: PROTEIN_ASSOCIATION:Unknown;KEGG_RID:R04594;PROTEIN_CLASS:3.1.3.73

11. Adenosylcobalamin 5'-phosphate synthase (rxn03538_c0), EC 2.7.8.26
   Adenosylcobinamide-GDP + alpha-Ribazole <-> GMP + Calomide  (cytosol)
   Genes: smc04215
   Note: PROTEIN_ASSOCIATION:cobS;KEGG_RID:R05223;PROTEIN_CLASS:2.7.8.26

12. 5-Aminolevulinate hydro-lyase(adding 5-aminolevulinate and (rxn00029_c0), EC 4.2.1.24
   2 5-Aminolevulinate -> H+ + 2 H2O + Porphobilinogen  (cytosol)
   Genes: smc01766
   Note: PROTEIN_ASSOCIATION:hemB;KEGG_RID:R00036;PROTEIN_CLASS:4.2.1.24

13. Porphobilinogen ammonia-lyase (polymerizing) (rxn00060_c0), EC 2.5.1.61, 4.3.1.8
   H2O + 4 Porphobilinogen -> 4 NH3 + Hydroxymethylbilane  (cytosol)
   Genes: smc03231
   Note: PROTEIN_ASSOCIATION:hemC;KEGG_RID:R00084;PROTEIN_CLASS:4.3.1.8

14. Hydroxymethylbilane hydro-lyase(cyclizing) (rxn02264_c0), EC 4.2.1.75
   Hydroxymethylbilane <-> H2O + UroporphyrinogenIII  (cytosol)
   Genes: smc03232
   Note: PROTEIN_ASSOCIATION:hemD;KEGG_RID:R03165;PROTEIN_CLASS:4.2.1.75

15. rxn04413 (rxn04413_c0), EC 2.7.1.156
   Adenosyl cobinamide + GTP <-> H+ + GDP + Adenosyl cobinamide phosphate  (cytosol)
   Genes: smc04305
   Note: PROTEIN_ASSOCIATION:cobU;KEGG_RID:R06558;PROTEIN_CLASS:2.7.1.156

16. adenosylcobyric acid:(R)-1-aminopropan-2-yl phosphate ligase (rxn04384_c0), EC 6.3.1.10
   ATP + Adenosylcobyric acid + (R)-1-Aminopropan-2-yl phosphate <-> 2 H+ + ADP + Phosphate + Adenosyl cobinamide phosphate  (cytosol)
   Genes: smc04279
   Note: PROTEIN_ASSOCIATION:cobD;KEGG_RID:R06529;PROTEIN_CLASS:6.3.1.10

17. Adenosyl cobinamide phosphate guanyltransferase (rxn03537_c0), EC 2.7.7.62
   H+ + GTP + Adenosyl cobinamide phosphate <-> PPi + Adenosylcobinamide-GDP  (cytosol)
   Genes: smc04305
   Note: PROTEIN_ASSOCIATION:cobU;KEGG_RID:R05222;PROTEIN_CLASS:2.7.7.62

18. Adenosyl cobinamide kinase (rxn03536_c0), EC 2.7.1.156
   ATP + Adenosyl cobinamide <-> H+ + ADP + Adenosyl cobinamide phosphate  (cytosol)
   Genes: smc04305
   Note: PROTEIN_ASSOCIATION:cobU;KEGG_RID:R05221;PROTEIN_CLASS:2.7.1.156

19. cobaltochelatase (rxn10476_c0), EC 6.6.1.2
   ATP + H2O + Hydrogenobyrinate diamide + Co2+ <-> 2 H+ + ADP + Phosphate + Cob(II)yrinate diamide  (cytosol)
   Genes: smc00701 or smc00700
   Note: PROTEIN_ASSOCIATION:(cobT or cobS);KEGG_RID:R05227

20. cob(II)yrinic acid-a,c-diamide:FMN oxidoreductase (rxn11650_c0), EC 1.16.8.1
   2 Cob(II)yrinate diamide + FMNH2 <-> 2 H+ + FMN + 2 Cob(I)yrinate diamide  (cytosol)
   Genes: smc00166
   Note: PROTEIN_ASSOCIATION:smc00166;KEGG_RID:R05218;PROTEIN_CLASS:1.16.8.1

21. ATP:cob(I)yrinic acid-a,c-diamide Cobeta-adenosyltransferase (rxn03535_c0), EC 2.5.1.17
   ATP + Cob(I)yrinate diamide <-> Triphosphate + Adenosyl cobyrinate diamide  (cytosol)
   Genes: smc04302
   Note: PROTEIN_ASSOCIATION:(cobO or smc00731);KEGG_RID:R05220;PROTEIN_CLASS:2.5.1.17

22. adenosylcobyric acid synthase (glutamine-hydrolysing) (rxn03540_c0), EC 6.3.5.10
   4 ATP + 4 H2O + 4 L-Glutamine + Adenosyl cobyrinate diamide <-> 4 H+ + 4 ADP + 4 Phosphate + Adenosylcobyric acid + 4 L-Glutamate  (cytosol)
   Genes: smc04309
   Note: PROTEIN_ASSOCIATION:cobQ;KEGG_RID:R05225;PROTEIN_CLASS:6.3.5.10

23. L-threonine-O-3-phosphate carboxy-lyase (rxn04385_c0), EC 4.1.1.81
   H+ + L-Threonine phosphate -> CO2 + (R)-1-Aminopropan-2-yl phosphate  (cytosol)
   Genes: smc04281
   Note: PROTEIN_ASSOCIATION:cobC;KEGG_RID:R06530;PROTEIN_CLASS:4.1.1.81

24. L-Glutamyl-tRNA(Glu) synthetase (rxn06937), EC 6.1.1.17, 6.1.1.24
   H+ + ATP + L-Glutamine + tRNA-Glu -> PPi + AMP + L-Glutamyl-tRNA-Glu  (cytosol)
   Genes: smc03172
   Note: PROTEIN_ASSOCIATION:gltX;PROTEIN_CLASS:6.1.1.17